Path2Models BMID000000140721: Fatty acid elongation
Organism: Shigella flexneri serotype 5b (strain 8401)
25 reactions and 12 genes.
The model assigns no subsystems; reactions are grouped by the KEGG pathway of their KEGG reaction, so a group may be only a fragment of its pathway. Arrows are two-way because the pipeline did not curate directions.

1. butanoyl-CoA:acetyl-CoA C-butanoyltransferase (MNXR343_i), EC 2.3.1.155, 2.3.1.16, 2.3.1.9
   CoA + 3-oxohexanoyl-CoA <-> acetyl-CoA(4-) + butanoyl-CoA  (intracellular)
   Genes: SFV_2922 or SFV_2410 or SFV_3655

2. Hexanoyl-CoA:acetyl-CoA C-acyltransferase (MNXR344_i), EC 2.3.1.155, 2.3.1.16, 2.3.1.9
   CoA + 3-oxooctanoyl-CoA <-> acetyl-CoA(4-) + hexanoyl-CoA  (intracellular)
   Genes: SFV_2410 or SFV_3655

3. Octanoyl-CoA:acetyl-CoA C-acyltransferase (MNXR345_i), EC 2.3.1.155, 2.3.1.16, 2.3.1.9
   CoA + 3-oxodecanoyl-CoA <-> acetyl-CoA(4-) + octanoyl-CoA(4-)  (intracellular)
   Genes: SFV_2410 or SFV_3655

4. Decanoyl-CoA:acetyl-CoA C-acyltransferase (MNXR346_i), EC 2.3.1.155, 2.3.1.16, 2.3.1.9
   CoA + 3-oxolauroyl-CoA <-> acetyl-CoA(4-) + decanoyl-CoA  (intracellular)
   Genes: SFV_2410 or SFV_3655

5. Lauroyl-CoA:acetyl-CoA C-acyltransferase (MNXR347_i), EC 2.3.1.155, 2.3.1.16, 2.3.1.9
   CoA + 3-oxotetradecanoyl-CoA <-> acetyl-CoA(4-) + lauroyl-CoA(4-)  (intracellular)
   Genes: SFV_2410 or SFV_3655

6. myristoyl-CoA:acetylCoA C-myristoyltransferase (MNXR348_i), EC 2.3.1.155, 2.3.1.16, 2.3.1.9
   CoA + 3-oxopalmitoyl-CoA(4-) <-> acetyl-CoA(4-) + myristoyl-CoA(4-)  (intracellular)
   Genes: SFV_2410 or SFV_3655

7. trans-Tetradec-2-enoyl-CoA reductase (MNXR15513_i), EC 1.3.1.38, 1.3.1.8
   H(+) + NADPH + trans-tetradec-2-enoyl-CoA <-> myristoyl-CoA(4-) + NADP(+)  (intracellular)
   Genes: SFV_0307

8. hexadecanoyl-CoA:NADP+ trans-2-oxidoreductase (MNXR14765_i), EC 1.3.1.38, 1.3.1.8
   H(+) + (E)-hexadec-2-enoyl-CoA + NADPH <-> NADP(+) + palmitoyl-CoA  (intracellular)
   Genes: SFV_0307

9. trans-Dodec-2-enoyl-CoA reductase (MNXR15466_i), EC 1.3.1.38, 1.3.1.8
   H(+) + NADPH + trans-dodec-2-enoyl-CoA(4-) <-> lauroyl-CoA(4-) + NADP(+)  (intracellular)
   Genes: SFV_0307

10. trans-Dec-2-enoyl-CoA reductase (MNXR15771_i), EC 1.3.1.38, 1.3.1.8
   H(+) + trans-dec-2-enoyl-CoA + NADPH <-> decanoyl-CoA + NADP(+)  (intracellular)
   Genes: SFV_0307

11. trans-Oct-2-enoyl-CoA reductase (MNXR11079_i), EC 1.3.1.38, 1.3.1.8
   H(+) + NADPH + trans-oct-2-enoyl-CoA <-> octanoyl-CoA(4-) + NADP(+)  (intracellular)
   Genes: SFV_0307

12. trans-Hex-2-enoyl-CoA reductase (MNXR11078_i), EC 1.3.1.38, 1.3.1.8
   H(+) + NADPH + trans-hex-2-enoyl-CoA <-> NADP(+) + hexanoyl-CoA  (intracellular)
   Genes: SFV_0307

13. Palmitoyl-CoA hydrolase (MNXR1988_i), EC 3.1.2.2, 3.1.2.22
   H2O + palmitoyl-CoA <-> H(+) + palmitate + CoA  (intracellular)
   Genes: SFV_1267 or SFV_0426 or SFV_1424 or MetaCyc_GHZM_599_MONOMER or MetaCyc_GHZM_1266_MONOMER or MetaCyc_GHZM_2330_MONOMER

14. (S)-hydroxyhexanoyl-CoA:NAD+ oxidoreductase (MNXR2901_i), EC 1.1.1.211, 1.1.1.35
   H(+) + NADH(2-) + 3-oxohexanoyl-CoA <-> (S)-3-hydroxyhexanoyl-CoA + NAD(+)  (intracellular)
   Genes: SFV_2409 or SFV_3654

15. (S)-Hydroxyhexanoyl-CoA hydro-lyase (MNXR1866_i), EC 4.2.1.-, 4.2.1.17, 4.2.1.74
   H2O + trans-hex-2-enoyl-CoA <-> (S)-3-hydroxyhexanoyl-CoA  (intracellular)
   Genes: SFV_2409 or SFV_3654

16. (S)-hydroxyoctanoyl-CoA:NAD+ oxidoreductase (MNXR2902_i), EC 1.1.1.211, 1.1.1.35
   H(+) + NADH(2-) + 3-oxooctanoyl-CoA <-> (S)-3-hydroxyoctanoyl-CoA + NAD(+)  (intracellular)
   Genes: SFV_2409 or SFV_3654

17. (S)-Hydroxyoctanoyl-CoA hydro-lyase (MNXR1867_i), EC 4.2.1.17, 4.2.1.74
   H2O + trans-oct-2-enoyl-CoA <-> (S)-3-hydroxyoctanoyl-CoA  (intracellular)
   Genes: SFV_2409 or SFV_3654

18. (S)-hydroxydecanoyl-CoA:NAD+ oxidoreductase (MNXR2903_i), EC 1.1.1.211, 1.1.1.35
   H(+) + NADH(2-) + 3-oxodecanoyl-CoA <-> (S)-3-hydroxydecanoyl-CoA + NAD(+)  (intracellular)
   Genes: SFV_2409 or SFV_3654

19. (S)-Hydroxydecanoyl-CoA hydro-lyase (MNXR1868_i), EC 4.2.1.17, 4.2.1.74
   H2O + trans-dec-2-enoyl-CoA <-> (S)-3-hydroxydecanoyl-CoA  (intracellular)
   Genes: SFV_2409 or SFV_3654

20. (S)-3-hydroxydodecanoyl-CoA:NAD+ oxidoreductase (MNXR2904_i), EC 1.1.1.211, 1.1.1.35
   H(+) + NADH(2-) + 3-oxolauroyl-CoA <-> (S)-3-hydroxylauroyl-CoA + NAD(+)  (intracellular)
   Genes: SFV_2409 or SFV_3654

21. (S)-3-Hydroxydodecanoyl-CoA hydro-lyase (MNXR1869_i), EC 4.2.1.17, 4.2.1.74
   H2O + trans-dodec-2-enoyl-CoA(4-) <-> (S)-3-hydroxylauroyl-CoA  (intracellular)
   Genes: SFV_2409 or SFV_3654

22. (S)-3-Hydroxytetradecanoyl-CoA:NAD+ oxidoreductase (MNXR2905_i), EC 1.1.1.211, 1.1.1.35
   H(+) + NADH(2-) + 3-oxotetradecanoyl-CoA <-> (S)-3-hydroxytetradecanoyl-CoA + NAD(+)  (intracellular)
   Genes: SFV_2409 or SFV_3654

23. (S)-3-Hydroxytetradecanoyl-CoA hydro-lyase (MNXR1870_i), EC 4.2.1.17, 4.2.1.74
   H2O + trans-tetradec-2-enoyl-CoA <-> (S)-3-hydroxytetradecanoyl-CoA  (intracellular)
   Genes: SFV_2409 or SFV_3654

24. (S)-3-Hydroxyhexadecanoyl-CoA:NAD+ oxidoreductase (MNXR2906_i), EC 1.1.1.211, 1.1.1.35
   H(+) + NADH(2-) + 3-oxopalmitoyl-CoA(4-) <-> NAD(+) + (S)-3-hydroxypalmitoyl-CoA  (intracellular)
   Genes: SFV_2409 or SFV_3654

25. (S)-3-Hydroxyhexadecanoyl-CoA hydro-lyase (MNXR1871_i), EC 4.2.1.17, 4.2.1.74
   H2O + (E)-hexadec-2-enoyl-CoA <-> (S)-3-hydroxypalmitoyl-CoA  (intracellular)
   Genes: SFV_2409 or SFV_3654